One subsystem of No description (dengxiao01/model_contorl), a genome-scale metabolic model of Caenorhabditis elegans: 4 reactions and 5 genes.
The model file names no subsystems; reactions are grouped by the subsystem or pathway that their identifiers have in BiGG, VMH, KEGG or MetaCyc, so a group may be only a fragment of its pathway.

- hexadecanoyl-CoA + H(+) + L-serine <=> CO2 + 3-oxosphinganine + CoA in the generic compartment 1. mnxr188842 (EC 2.3.1.50), encoded by sptl-1;C23H3.4 or sptl-2;F43H9.2 or sptl-3;T22G5.5.
- sphinganine 1-phosphate <=> phosphoethanolamine + hexadecanal in the generic compartment 1. mnxr188844 (EC 4.1.2.27), encoded by spl-1;Y66H1B.4.
- (S)-S-adenosyl-L-methionine + N-methylethanolamine phosphate <=> S-adenosyl-L-homocysteine + H(+) + N,N-dimethylethanolamine phosphate in the generic compartment 1. mnxr189062 (EC 2.1.1.103), encoded by pmt-2;F54D11.1.
- (S)-S-adenosyl-L-methionine + N,N-dimethylethanolamine phosphate <=> S-adenosyl-L-homocysteine + H(+) + phosphocholine in the generic compartment 1. mnxr189064 (EC 2.1.1.103), encoded by pmt-2;F54D11.1.

Subsystem: Sphingolipid metabolism